One subsystem of 495.31 (emmamglass/PATHGENN), a genome-scale metabolic model of Neisseria elongata: 9 reactions and 9 genes.
The model file names no subsystems; reactions are grouped by the subsystem or pathway that their identifiers have in BiGG, VMH, KEGG or MetaCyc, so a group may be only a fragment of its pathway.
The model names genes by KEGG entries, such as nel:NELON_04310. These are probably homologs, not this organism's own genes.

1. 3,4-Dihydroxy-2-butanone 4-phosphate synthase, EC 4.1.99.12
   D-Ribulose5-phosphate => Formate + H+ + 3-4-dihydroxy-2-butanone4-phosphate  (cytosol)
   Genes: nel:NELON_04310

2. 5-amino-6-(D-ribitylamino)uracil butanedionetransferase, EC 2.5.1.78
   4--1-D-Ribitylamino-5-aminouracil + 3-4-dihydroxy-2-butanone4-phosphate => 6-7-Dimethyl-8--1-D-ribityllumazine + 2 H2O + Phosphate + H+  (cytosol)
   Genes: nel:NELON_04365

3. 6,7-Dimethyl-8-(1-D-ribityl)lumazine:6,7-dimethyl-8-(1-D-ribityl), EC 2.5.1.9
   H+ + 2 6-7-Dimethyl-8--1-D-ribityllumazine => Riboflavin + 4--1-D-Ribitylamino-5-aminouracil  (cytosol)
   Genes: nel:NELON_07190

4. ATP:riboflavin 5'-phosphotransferase, EC 2.7.1.26
   ATP + Riboflavin <=> ADP + FMN  (cytosol)
   Genes: sbr:SY1_23010 or nel:NELON_10855

5. ATP:FMN adenylyltransferase, EC 2.7.7.2
   ATP + FMN => PPi + FAD  (cytosol)
   Genes: sbr:SY1_23010 or nel:NELON_10855

6. GTP 7,8-8,9-dihydrolase (diphosphate-forming), EC 3.5.4.25
   3 H2O + GTP => 2,5-Diamino-6-(5'-phosphoribosylamino)-4-pyrimidineone + PPi + Formate + 3 H+  (cytosol)
   Genes: nel:NELON_04310 or arn:CGK93_10245 or nel:NELON_05340

7. 2,5-Diamino-6-hydroxy-4-(5-phosphoribosylamino)-pyrimidine 2-aminohydrolase, EC 3.5.4.26
   H2O + H+ + 2,5-Diamino-6-(5'-phosphoribosylamino)-4-pyrimidineone => 5-Amino-6--5-phosphoribosylaminouracil + NH3  (cytosol)
   Genes: nel:NELON_02065

8. 5-Amino-6-(5-Phosphoribitylamino)Uracil:Nadp+ 1'-Oxidoreductase, EC 1.1.1.193
   5-Amino-6--5-phosphoribitylaminouracil + NADP <=> NADPH + H+ + 5-Amino-6--5-phosphoribosylaminouracil  (cytosol)
   Genes: nel:NELON_02065

9. 5-amino-6-(5-phosphoribitylamino)uracil phosphatase, EC 3.1.3.-, 3.1.3.104
   H2O + 5-Amino-6--5-phosphoribitylaminouracil => Phosphate + 4--1-D-Ribitylamino-5-aminouracil  (cytosol)
   Genes: bbev:BBEV_1660

Subsystem: Riboflavin metabolism